UDP-N-acetylmuramoyl-pentapeptide biosynthesis I (meso-diaminopimelate containing) in an organism or community that the file does not name
Subsystem of MGYG000309618.gff (ParkinsonLab/ChickenGIT_modeling), a genome-scale metabolic model of an organism or community that the file does not name. It holds 5 reactions and 5 genes.

- Phosphoenolpyruvate + UDP-N-acetylglucosamine => Phosphate + UDP-N-acetylglucosamine enolpyruvate in the cytosol. Phosphoenolpyruvate:UDP-N-acetyl-D-glucosamine 1-carboxyvinyl-transferase (EC 2.5.1.7), encoded by MGYG000309618_3_56840_58078.
- ATP + 2 D-Alanine => ADP + Phosphate + H+ + Ala-Ala in the cytosol. D-AlanineD-Alanine ligase (ADP-forming) (EC 6.3.2.4), encoded by MGYG000309618_3_49356_50381.
- ATP + L-Alanine + UDP-MurNAc => ADP + Phosphate + H+ + UDP-N-acetylmuramoyl-L-alanine in the cytosol. UDP-N-acetylmuramate:L-alanine ligase (ADP-forming) (EC 6.3.2.8), encoded by MGYG000309618_3_45608_47011.
- ATP + D-Glutamate + UDP-N-acetylmuramoyl-L-alanine => ADP + Phosphate + H+ + UDP-N-acetylmuramoyl-L-alanyl-D-glutamate in the cytosol. UDP-N-acetylmuramoyl-L-alanine:D-glutamate ligase(ADP-forming) (EC 6.3.2.9), encoded by MGYG000309618_3_54230_55357.
- ATP + meso-2,6-Diaminopimelate + UDP-N-acetylmuramoyl-L-alanyl-D-glutamate => ADP + Phosphate + H+ + UDP-N-acetylmuramoyl-L-alanyl-D-gamma-glutamyl-meso-2-6-diaminopimelate in the cytosol. UDP-N-acetylmuramoyl-L-alanyl-D-glutamate:(L)-meso-2,6-diaminoheptanedioate gamma-ligase (ADP-forming) (EC 6.3.2.13), encoded by MGYG000309618_3_51645_53036.